One subsystem of Path2Models BMID000000141939, a genome-scale metabolic model of Actinosynnema mirum (strain ATCC 29888 / DSM 43827 / NBRC 14064 / IMRU 3971): 1 reaction and 1 gene.
The model assigns no subsystems; reactions are grouped by the KEGG pathway of their KEGG reaction, so a group may be only a fragment of its pathway. Arrows are two-way because the pipeline did not curate directions.

reaction | equation | compartment | EC | gene rule | PMID
GDPmannose:dolichyl-phosphate O-beta-D-mannosyltransferase | H(+) + GDP-alpha-D-mannose + Dolichyl phosphate <=> Dolichyl phosphate D-mannose + GDP(2-) | intracellular | 2.4.1.83 | Amir_3402 | -

Subsystem: N-Glycan biosynthesis